L-glutamate degradation II in an organism or community that the file does not name
Subsystem of azospira_genomic (mishakula-group/community_sampling), a genome-scale metabolic model of an organism or community that the file does not name. It holds 8 reactions and 5 genes.
The model file names no subsystems; reactions are grouped by the subsystem or pathway that their identifiers have in BiGG, VMH, KEGG or MetaCyc, so a group may be only a fragment of its pathway.

reaction | equation | compartment | EC | gene rule | PMID
oryzae_ASPATh_oryzae_c: L-Aspartate:2-oxoglutarate aminotransferase | 2-Oxoglutarate0 [oryzae_c] + L-Aspartate0 [oryzae_c] + 0.01 oryzae_ASPATh_oryzae_c upper bound [fraction_reaction] <=> L-Glutamate0 [oryzae_c] + Oxaloacetate0 [oryzae_c] + 0.01 oryzae_ASPATh_oryzae_c lower bound [fraction_reaction] | several | 2.6.1.1, 2.6.1.57, 2.6.1.27 | oryzae_NC_016616_1_2006561_2005374 or oryzae_NC_016616_1_2593136_2591949 | -
oryzae_rxn00493_oryzae_c0_oryzae_c: L-Phenylalanine:2-oxoglutarate aminotransferase | 2-Oxoglutarate0 [oryzae_c] + L-Phenylalanine0 [oryzae_c] + 0.01 oryzae_rxn00493_oryzae_c0_oryzae_c upper bound [fraction_reaction] <=> L-Glutamate0 [oryzae_c] + Phenylpyruvate0 [oryzae_c] + 0.01 oryzae_rxn00493_oryzae_c0_oryzae_c lower bound [fraction_reaction] | several | 2.6.1.57 | oryzae_NC_016616_1_2006561_2005374 or oryzae_NC_016616_1_2593136_2591949 | -
oryzae_TYRTA_oryzae_c: L-tyrosine:2-oxoglutarate aminotransferase | 2-Oxoglutarate0 [oryzae_c] + L-Tyrosine0 [oryzae_c] + 0.01 oryzae_TYRTA_oryzae_c upper bound [fraction_reaction] <=> L-Glutamate0 [oryzae_c] + p-hydroxyphenylpyruvate0 [oryzae_c] + 0.01 oryzae_TYRTA_oryzae_c lower bound [fraction_reaction] | several | 2.6.1.57 | oryzae_NC_016616_1_2006561_2005374 or oryzae_NC_016616_1_2593136_2591949 | -
oryzae_CYSAT_oryzae_c: L-Cysteine:2-oxoglutarate aminotransferase | 2-Oxoglutarate0 [oryzae_c] + L-Cysteine0 [oryzae_c] + 0.01 oryzae_CYSAT_oryzae_c upper bound [fraction_reaction] <=> L-Glutamate0 [oryzae_c] + Mercaptopyruvate0 [oryzae_c] + 0.01 oryzae_CYSAT_oryzae_c lower bound [fraction_reaction] | several | 2.6.1.1, 2.6.1.57, 2.6.1.27 | oryzae_NC_016616_1_2006561_2005374 or oryzae_NC_016616_1_2593136_2591949 | -
oryzae_AATC_oryzae_c: L-cysteate:2-oxoglutarate aminotransferase | 2-Oxoglutarate0 [oryzae_c] + L-Cysteate0 [oryzae_c] + 0.01 oryzae_AATC_oryzae_c upper bound [fraction_reaction] <=> L-Glutamate0 [oryzae_c] + 3-Sulfopyruvate0 [oryzae_c] + 0.01 oryzae_AATC_oryzae_c lower bound [fraction_reaction] | several | 2.6.1.1, 2.6.1.57, 2.6.1.27 | oryzae_NC_016616_1_2006561_2005374 or oryzae_NC_016616_1_2593136_2591949 | -
oryzae_rxn01906_oryzae_c0_oryzae_c: 3-sulfino-L-alanine:2-oxoglutarate aminotransferase | 2-Oxoglutarate0 [oryzae_c] + 3-Sulfinoalanine0 [oryzae_c] + 0.01 oryzae_rxn01906_oryzae_c0_oryzae_c upper bound [fraction_reaction] <=> L-Glutamate0 [oryzae_c] + 3-Sulfinopyruvate0 [oryzae_c] + 0.01 oryzae_rxn01906_oryzae_c0_oryzae_c lower bound [fraction_reaction] | several | 2.6.1.1, 2.6.1.57, 2.6.1.27 | oryzae_NC_016616_1_2006561_2005374 or oryzae_NC_016616_1_2593136_2591949 | -
oryzae_rxn15507_oryzae_c0_oryzae_c: L-erythro-4-hydroxyglutamate:2-oxoglutarate aminotransferase | 2-Oxoglutarate0 [oryzae_c] + L-erythro-4-Hydroxyglutamate0 [oryzae_c] + 0.01 oryzae_rxn15507_oryzae_c0_oryzae_c upper bound [fraction_reaction] <=> L-Glutamate0 [oryzae_c] + D-4-Hydroxy-2-oxoglutarate0 [oryzae_c] + 0.01 oryzae_rxn15507_oryzae_c0_oryzae_c lower bound [fraction_reaction] | several | 2.6.1.1, 2.6.1.57, 2.6.1.27 | oryzae_NC_016616_1_2006561_2005374 or oryzae_NC_016616_1_2593136_2591949 | -
oryzae_ASPT_oryzae_c: L-Aspartate ammonia-lyase | L-Aspartate0 [oryzae_c] + 0.01 oryzae_ASPT_oryzae_c upper bound [fraction_reaction] => NH30 [oryzae_c] + Fumarate0 [oryzae_c] | several | 4.3.1.1 | oryzae_NC_016616_1_1472448_1473083 or oryzae_NC_016616_1_3744812_3746203 or oryzae_NC_016616_1_954055_955443 | -

Genes: oryzae_NC_016616_1_2006561_2005374, oryzae_NC_016616_1_2593136_2591949, oryzae_NC_016616_1_1472448_1473083, oryzae_NC_016616_1_3744812_3746203, oryzae_NC_016616_1_954055_955443